Biosynthesis of nucleotide sugars - Malassezia vespertilionis
KEGG pathway mves01250
Organism: Malassezia vespertilionis (Eukaryotes > Fungi > Basidiomycetes > Malasseziomycetes)
Genes are placed on KEGG's reference pathway by orthology. The organism may not use every step.
Only part of this genome's gene assignments is listed here.
Class: Pathway map

UDP-Glc biosynthesis, Glc => UDP-Glc (module M00549, complete in this genome):
Step 1: alpha-D-Glucose => alpha-D-Glucose 6-phosphate. ATP + alpha-D-Glucose <=> ADP + alpha-D-Glucose 6-phosphate (R01786, EC 2.7.1.1). Catalysed by hexokinase: hxk1 (80902404).
Step 2: alpha-D-Glucose 6-phosphate => D-Glucose 1-phosphate. D-Glucose 1-phosphate <=> alpha-D-Glucose 6-phosphate (R00959, EC 5.4.2.2). Catalysed by phosphoglucomutase: PGM2 (80902526).
Step 3: D-Glucose 1-phosphate => UDP-glucose. Reaction R00289.

GDP-Man biosynthesis, Man => GDP-Man (module M01015, complete in this genome):
Step 1: D-Mannose => D-Mannose 6-phosphate. ATP + D-Mannose <=> ADP + D-Mannose 6-phosphate (R01326, EC 2.7.1.1). Catalysed by hexokinase: hxk1.
Step 2: D-Mannose 6-phosphate <=> D-Mannose 1-phosphate (R01818, EC 5.4.2.8). Catalysed by phosphomannomutase: PMM1 (80900053).
Step 3: D-Mannose 1-phosphate => GDP-mannose. Reaction R00885.

UDP-GlcNAc biosynthesis, eukaryotes, Fru-6P => UDP-GlcNAc (module M00892, partly present):
Step 1: D-Fructose 6-phosphate => D-Glucosamine 6-phosphate. L-Glutamine + D-Fructose 6-phosphate <=> L-Glutamate + D-Glucosamine 6-phosphate (R00768, EC 2.6.1.16). Catalysed by glutamine---fructose-6-phosphate transaminase (isomerizing): GFA1 (80900485).
Step 2: D-Glucosamine 6-phosphate => N-Acetyl-D-glucosamine 6-phosphate. Acetyl-CoA + D-Glucosamine 6-phosphate <=> CoA + N-Acetyl-D-glucosamine 6-phosphate (R02058, EC 2.3.1.4). Catalysed by glucosamine-phosphate N-acetyltransferase: MVES1_003457 (80902968).
Step 3: N-Acetyl-D-glucosamine 6-phosphate => N-Acetyl-alpha-D-glucosamine 1-phosphate. Reaction R08193.
Step 4: N-Acetyl-alpha-D-glucosamine 1-phosphate => UDP-N-acetyl-alpha-D-glucosamine. UTP + N-Acetyl-alpha-D-glucosamine 1-phosphate <=> Diphosphate + UDP-N-acetyl-alpha-D-glucosamine (R00416, EC 2.7.7.23). Catalysed by UDP-N-acetylglucosamine/UDP-N-acetylgalactosamine diphosphorylase: MVES1_003617 (80903128).

Further reactions:
N-Acetyl-alpha-D-galactosamine 1-phosphate => UDP-N-acetyl-D-galactosamine. UTP + N-Acetyl-alpha-D-galactosamine 1-phosphate <=> Diphosphate + UDP-N-acetyl-D-galactosamine (R10183, EC 2.7.7.83). Catalysed by UDP-N-acetylglucosamine/UDP-N-acetylgalactosamine diphosphorylase: MVES1_003617.
UDP-glucose => UDP-glucuronate. UDP-glucose + H2O + 2 NAD+ <=> UDP-glucuronate + 2 NADH + 2 H+ (R00286, EC 1.1.1.22). Catalysed by UDPglucose 6-dehydrogenase: MVES1_000993 (80900500).
alpha-D-Galactose => alpha-D-Galactose 1-phosphate. ATP + alpha-D-Galactose <=> ADP + alpha-D-Galactose 1-phosphate (R01092, EC 2.7.1.6). Catalysed by galactokinase: GAL1 (80900583).
UDP-glucose <=> UDP-alpha-D-galactose (R00291, EC 5.1.3.2). Catalysed by UDP-glucose 4-epimerase: MVES1_001381 (80900888).
D-Fructose => D-Fructose 6-phosphate. ATP + D-Fructose <=> ADP + D-Fructose 6-phosphate (R00760, EC 2.7.1.1). Catalysed by hexokinase: hxk1.
D-Glucosamine => D-Glucosamine 6-phosphate. ATP + D-Glucosamine <=> ADP + D-Glucosamine 6-phosphate (R01961, EC 2.7.1.1). Catalysed by hexokinase: hxk1.

Modules complete in this genome:
UDP-Glc biosynthesis, Glc => UDP-Glc (M00549)
UDP-Gal biosynthesis, Gal => UDP-Gal (M00554)
UDP-Galf biosynthesis, UDP-Glc => UDP-Galf (M01004)
UDP-GlcNAc biosynthesis, GlcNAc => UDP-GlcNAc (M01003)
GDP-Man biosynthesis, Man => GDP-Man (M01015)
GDP-Man biosynthesis, Fru-6P => GDP-Man (M01000)
